A KEGG organism pathway
Organism: Streptococcus pyogenes MGAS15252 (serotype M59) (Prokaryotes > Bacteria > Bacilli > Streptococcus)
Genes are placed on KEGG's reference pathway by orthology. The organism may not use every step.

Reactions:
  Carbamoyl phosphate => Carbamate. ATP + Carbamate <=> ADP + Carbamoyl phosphate (R01395, EC 2.7.2.2). Catalysed by carbamate kinase: arcC (MGAS15252_1152).
  Ammonia => L-Glutamine. ATP + L-Glutamate + Ammonia <=> ADP + Orthophosphate + L-Glutamine (R00253, EC 6.3.1.2). Catalysed by glutamine synthetase: glnA (MGAS15252_1442).
  CO2 => HCO3-. HCO3- + H+ <=> CO2 + H2O (R10092, EC 4.2.1.1). Catalysed by carbonic anhydrase: MGAS15252_0228.

The pathway described above: Nitrogen metabolism - Streptococcus pyogenes MGAS15252 (serotype M59)
KEGG pathway stg00910
Class: Metabolism > Energy metabolism
